One subsystem of GCF_009876375.1 (pascalaldo/bigg_models_data), a genome-scale metabolic model of an organism or community that the file does not name: 7 reactions and 7 genes.
The model file names no subsystems; reactions are grouped by the subsystem or pathway that their identifiers have in BiGG, VMH, KEGG or MetaCyc, so a group may be only a fragment of its pathway.

reaction | equation | compartment | EC | gene rule | PMID
D alanyl aminopeptidase | D-Alanyl-D-alanine + H2O -> 2 D-Alanine | extracellular space | 3.4.13.22 | CLOINNGCF_009876375_04315 | -
Imidazole glycerol 3 phosphate synthase | L-Glutamine + 5-[(5-phospho-1-deoxyribulos-1-ylamino)methylideneamino]-1-(5-phosphoribosyl)imidazole-4-carboxamide -> 5-Amino-1-(5-Phospho-D-ribosyl)imidazole-4-carboxamide + D-erythro-1-(Imidazol-4-yl)glycerol 3-phosphate + L-Glutamate + H+ | cytosol | 2.4.2.-, 4.1.3.- | CLOINNGCF_009876375_02615 | -
Imidazoleglycerol phosphate dehydratase | D-erythro-1-(Imidazol-4-yl)glycerol 3-phosphate -> H2O + 3-(Imidazol-4-yl)-2-oxopropyl phosphate | cytosol | 4.2.1.19 | CLOINNGCF_009876375_02600 | -
Histidinol phosphate transaminase | L-Glutamate + 3-(Imidazol-4-yl)-2-oxopropyl phosphate <-> 2-Oxoglutarate + L-Histidinol phosphate | cytosol | 2.6.1.9 | CLOINNGCF_009876375_02605 | -
Ornithine carbamoyltransferase | Carbamoyl phosphate + L Ornithine <-> L-Citrulline + H+ + Phosphate | cytosol | 2.1.3.3 | CLOINNGCF_009876375_21680 | -
L methionine S oxide reductase  trdrd | L Methionine S oxide + Reduced thioredoxin -> H2O + L-Methionine + Oxidized thioredoxin | cytosol | 1.8.4.13, 1.8.4.14 | CLOINNGCF_009876375_00995 or CLOINNGCF_009876375_18660 | -
L methionine S oxide reductase  H2O2 | Hydrogen peroxide + L-Methionine -> H2O + L Methionine S oxide | cytosol | - | CLOINNGCF_009876375_00995 | -

Genes: CLOINNGCF_009876375_04315, CLOINNGCF_009876375_02605, CLOINNGCF_009876375_02615, CLOINNGCF_009876375_02600, CLOINNGCF_009876375_00995, CLOINNGCF_009876375_18660, CLOINNGCF_009876375_21680

Subsystem: Amino acids and related molecules